Fatty acid biosynthesis in Streptococcus gordonii
Subsystem of 1302.322 (emmamglass/ProbioticsAndWomensHealth), a genome-scale metabolic model of Streptococcus gordonii. It holds 36 reactions and 16 genes.
The model file names no subsystems; reactions are grouped by the subsystem or pathway that their identifiers have in BiGG, VMH, KEGG or MetaCyc, so a group may be only a fragment of its pathway.
The model names genes by KEGG entries, such as sgo:SGO_1693. These are probably homologs, not this organism's own genes.

1. (3R)-3-Hydroxypalmitoyl-[acyl-carrier-protein]:NADP+ oxidoreductase (rxn31257_c), EC 1.1.1.100, 2.3.1.85, 2.3.1.86
   R-3-hydroxypalmitoyl-acyl-carrierprotein- + NADP + 2 H+ <-> 3-oxohexadecanoyl-acp + NADPH  (cytosol)
   Genes: sgo:SGO_1693 or acy:Anacy_0348 or ssa:SSA_1650

2. 3-oxoacyl-[acyl-carrier-protein] synthase (rxn31276_c), EC 2.3.1.179, 2.3.1.180, 2.3.1.41
   Myristoyl-ACP + Malonyl-acyl-carrierprotein- <-> CO2 + 3-oxohexadecanoyl-acp + ACP  (cytosol)
   Genes: asac:ATHSA_1684 or sgo:SGO_1692 or paus:NCTC13651_01300

3. Fatty-Acyl-Acp Hydrolase (N-C8:0) (rxn34727_c), EC 3.1.2.-, 3.1.2.14
   Octanoyl-ACP + H2O <-> octanoate + ACP + H+  (cytosol)
   Genes: sgo:SGO_1328

4. Fatty-Acyl-Acp Hydrolase (N-C10:0) (rxn34719_c), EC 3.1.2.-, 3.1.2.14
   Decanoyl-ACP + H2O <-> Decanoate + H+ + ACP  (cytosol)
   Genes: sgo:SGO_1328

5. 3.1.2.21-RXN (rxn37968_c), EC 3.1.2.14
   Dodecanoyl-ACP + H2O <-> ddca + H+ + ACP  (cytosol)
   Genes: sgo:SGO_1328

6. 3-oxo-hexanoyl-[acyl-carrier protein] synthase (rxn38482_c), EC 2.3.1.179, 2.3.1.180, 2.3.1.41
   Butyryl-ACP + Malonyl-acyl-carrierprotein- <-> CO2 + 3-Oxohexanoyl-[acp] + ACP  (cytosol)
   Genes: asac:ATHSA_1684 or sgo:SGO_1692 or paus:NCTC13651_01300

7. 3-Hydroxyhexanoyl-[Acyl-Carrier Protein] Reductase (rxn38484_c), EC 1.1.1.100, 2.3.1.85, 2.3.1.86
   D-3-Hydroxyhexanoyl-[acp] + NADP <-> 3-Oxohexanoyl-[acp] + NADPH  (cytosol)
   Genes: sgo:SGO_1693 or acy:Anacy_0348 or ssa:SSA_1650

8. 3-oxo-decanoyl-[acyl-carrier protein] synthase (rxn38486_c), EC 2.3.1.179, 2.3.1.180, 2.3.1.41
   Octanoyl-ACP + Malonyl-acyl-carrierprotein- <-> CO2 + 3-oxodecanoyl-acp + ACP  (cytosol)
   Genes: asac:ATHSA_1684 or sgo:SGO_1692 or paus:NCTC13651_01300

9. (3R)-3-Hydroxydecanoyl-[acyl-carrier-protein]:NADP+ oxidoreductase (rxn31255_c), EC 1.1.1.100, 2.3.1.85, 2.3.1.86
   (R)-3-Hydroxydecanoyl-[acyl-carrier protein] + NADP <-> 3-oxodecanoyl-acp + NADPH + H+  (cytosol)
   Genes: sgo:SGO_1693 or acy:Anacy_0348 or ssa:SSA_1650

10. Beta-Ketoacyl-Acp Synthetase (rxn38490_c), EC 2.3.1.179, 2.3.1.180, 2.3.1.41
   Dodecanoyl-ACP + Malonyl-acyl-carrierprotein- <-> CO2 + 3-oxotetradecanoyl-acp + ACP  (cytosol)
   Genes: asac:ATHSA_1684 or sgo:SGO_1692 or paus:NCTC13651_01300

11. 3-Oxo-Meristoyl-[Acyl-Carrier Protein] Reductase (rxn38492_c), EC 1.1.1.100, 2.3.1.85, 2.3.1.86
   HMA + NADP <-> 3-oxotetradecanoyl-acp + NADPH  (cytosol)
   Genes: sgo:SGO_1693 or acy:Anacy_0348 or ssa:SSA_1650

12. 3-oxo-octanoyl-[acyl-carrier protein] synthase (rxn38485_c), EC 2.3.1.179, 2.3.1.180, 2.3.1.41
   Hexanoyl-ACP + H+ + Malonyl-acyl-carrierprotein- <-> CO2 + 3-oxooctanoyl-acp + ACP  (cytosol)
   Genes: asac:ATHSA_1684 or sgo:SGO_1692 or paus:NCTC13651_01300

13. (3R)-3-Hydroxyoctanoyl-[acyl-carrier-protein]:NADP+ oxidoreductase (rxn31256_c), EC 1.1.1.100, 2.3.1.85, 2.3.1.86
   (R)-3-Hydroxyoctanoyl-[acyl-carrier protein] + NADP <-> 3-oxooctanoyl-acp + NADPH + H+  (cytosol)
   Genes: sgo:SGO_1693 or acy:Anacy_0348 or ssa:SSA_1650

14. Acetoacetyl-[Acyl-Carrier Protein] Synthase (rxn37965_c), EC 2.3.1.179, 2.3.1.180, 2.3.1.41
   Acetyl-ACP + Malonyl-acyl-carrierprotein- <-> CO2 + Acetoacetyl-ACP + ACP  (cytosol)
   Genes: asac:ATHSA_1684 or sgo:SGO_1692 or paus:NCTC13651_01300

15. (3R)-3-Hydroxybutanoyl-[acyl-carrier protein]:NADP+ oxidoreductase (rxn31254_c), EC 1.1.1.100, 2.3.1.85, 2.3.1.86
   (R)-3-Hydroxybutanoyl-[acyl-carrier protein] + NADP <-> Acetoacetyl-ACP + NADPH  (cytosol)
   Genes: sgo:SGO_1693 or acy:Anacy_0348 or ssa:SSA_1650

16. 3-oxo-dodecanoyl-[acyl-carrier protein] synthase (rxn38487_c), EC 2.3.1.179, 2.3.1.180, 2.3.1.41
   Decanoyl-ACP + Malonyl-acyl-carrierprotein- <-> CO2 + 3-oxododecanoyl-acp + ACP  (cytosol)
   Genes: asac:ATHSA_1684 or sgo:SGO_1692 or paus:NCTC13651_01300

17. 3-Oxo-Dodecanoyl-[Acyl-Carrier Protein] Reductase (rxn38489_c), EC 1.1.1.100, 2.3.1.85, 2.3.1.86
   D-3-Hydroxydodecanoyl-[acp] + NADP <-> 3-oxododecanoyl-acp + NADPH  (cytosol)
   Genes: sgo:SGO_1693 or acy:Anacy_0348 or ssa:SSA_1650

18. 3-Oxoacyl-[Acyl-Carrier-Protein] Synthase Homolog (rxn30096_c), EC 2.3.1.-, 2.3.1.179, 2.3.1.41
   hexadecanoyl-acp + H+ + Malonyl-acyl-carrierprotein- <-> 3-Oxostearoyl-[acp] + CO2 + ACP  (cytosol)
   Genes: asac:ATHSA_1684 or sgo:SGO_1692 or paus:NCTC13651_01300

19. FabD (rxn30156_c), EC 2.3.1.39, 2.3.1.85, 2.3.1.86
   H+ + Malonyl-CoA + ACP <-> CoA + Malonyl-acyl-carrierprotein-  (cytosol)
   Genes: sgo:SGO_1694

20. ACCOACr (rxn38011_c), EC 6.4.1.2
   ATP + Acetyl-CoA + H2CO3 -> Malonyl-CoA + ADP + Phosphate + H+  (cytosol)
   Genes: sgo:SGO_1691 or sgo:SGO_1687 or sgo:SGO_1688 or sgo:SGO_1689

21. 2enoyl-acp reductase (c4:0) (rxn31253_c), EC 1.3.1.9, 2.3.1.86
   NAD + Butyryl-ACP <-> But-2-enoyl-[acyl-carrier protein] + NADH + 2 H+  (cytosol)
   Genes: sgo:SGO_1695

22. Crotonoyl-[Acyl-Carrier-Protein] Hydratase (rxn31321_c), EC 4.2.1.58
   (R)-3-Hydroxybutanoyl-[acyl-carrier protein] <-> H2O + But-2-enoyl-[acyl-carrier protein]  (cytosol)
   Genes: sgo:SGO_1690

23. C-acyltransferase(decarboxylating, oxoacyl- and enoyl-reducing) (rxn31275_c), EC 1.3.1.9, 2.3.1.86
   NAD + Myristoyl-ACP <-> (2E)-Tetradecenoyl-[acp] + NADH + 2 H+  (cytosol)
   Genes: sgo:SGO_1695

24. Fatty-Acid Synthase (rxn31326_c), EC 2.3.1.85, 2.3.1.86, 4.2.1.59
   HMA <-> H2O + (2E)-Tetradecenoyl-[acp]  (cytosol)
   Genes: sgo:SGO_1690

25. Trans Dodec-2-Enoyl-[Acp] Reductase (rxn25749_c), EC 1.3.1.9, 2.3.1.86
   NAD + Dodecanoyl-ACP <-> (2E)-Dodecenoyl-[acp] + NADH + 2 H+  (cytosol)
   Genes: sgo:SGO_1695

26. Fatty-Acid Synthase (rxn31325_c), EC 2.3.1.85, 2.3.1.86, 4.2.1.58
   D-3-Hydroxydodecanoyl-[acp] <-> H2O + (2E)-Dodecenoyl-[acp]  (cytosol)
   Genes: sgo:SGO_1690

27. 2enoyl-acp reductase (c16:0) (rxn31277_c), EC 1.3.1.9, 2.3.1.86
   NAD + hexadecanoyl-acp <-> (2E)-Hexadecenoyl-[acp] + NADH + H+  (cytosol)
   Genes: sgo:SGO_1695

28. Fatty-Acid Synthase (rxn31327_c), EC 2.3.1.85, 2.3.1.86, 4.2.1.61
   2 H+ + R-3-hydroxypalmitoyl-acyl-carrierprotein- <-> H2O + (2E)-Hexadecenoyl-[acp]  (cytosol)
   Genes: sgo:SGO_1690

29. Trans Oct-2-Enoyl-[Acp] Reductase (rxn25746_c), EC 1.3.1.9, 2.3.1.86
   NAD + Octanoyl-ACP <-> (2E)-Octenoyl-[acp] + NADH + H+  (cytosol)
   Genes: sgo:SGO_1695

30. Fatty-Acid Synthase (rxn31323_c), EC 2.3.1.85, 2.3.1.86, 4.2.1.58
   (R)-3-Hydroxyoctanoyl-[acyl-carrier protein] <-> H2O + (2E)-Octenoyl-[acp]  (cytosol)
   Genes: sgo:SGO_1690

31. 2enoyl-acp reductase (c10:0) (rxn31272_c), EC 1.3.1.9, 2.3.1.86
   NAD + Decanoyl-ACP <-> NADH + 2 H+ + (2E)-Decenoyl-[acp]  (cytosol)
   Genes: sgo:SGO_1695

32. decenoyl-[acyl-carrier-protein] delta2-trans-delta3-cis-isomerase (rxn07455_c), EC 5.3.3.14
   (2E)-Decenoyl-[acp] <-> cis-3-Decenoyl-[acyl-carrier protein]  (cytosol)
   Genes: sgo:SGO_1700

33. Fatty-Acid Synthase (rxn31324_c), EC 2.3.1.85, 2.3.1.86, 4.2.1.58
   (R)-3-Hydroxydecanoyl-[acyl-carrier protein] <-> H2O + H+ + (2E)-Decenoyl-[acp]  (cytosol)
   Genes: sgo:SGO_1690

34. Trans Hex-2-Enoyl-[Acp]-Reductase (rxn25745_c), EC 1.3.1.9, 2.3.1.86
   NAD + Hexanoyl-ACP <-> (2E)-Hexenoyl-[acp] + NADH + H+  (cytosol)
   Genes: sgo:SGO_1695

35. Fatty-Acid Synthase (rxn31322_c), EC 2.3.1.85, 2.3.1.86, 4.2.1.58
   D-3-Hydroxyhexanoyl-[acp] <-> H2O + (2E)-Hexenoyl-[acp]  (cytosol)
   Genes: sgo:SGO_1690

36. Acyl-Coenzyme A Ligase (rxn37337_c), EC 6.2.1.3
   Palmitate + ATP + CoA -> Palmitoyl-CoA + PPi + AMP + H+  (cytosol)
   Genes: ipo:Ilyop_2170